One subsystem of AGORA2 Streptococcus agalactiae CCUG 44110, a genome-scale metabolic model of Streptococcus agalactiae CCUG 44110, version 2.01: 18 reactions and 23 genes.

- 1-Pyrroline-4-hydroxy-2-carboxylate + Water + proton <-> 2,5-Dioxopentanoate + Ammonium in the cytosol. 1-Pyrroline-4-hydroxy-2-carboxylate aminohydrolase (decyclizing) (EC 3.5.4.22), encoded by SAG0072_RS112820.
- 5-Deoxyadenosine + Water -> 5-deoxyribose + Adenine in the cytosol. 5-deoxyadenosine nuclosidase, no gene assigned.
- S-Adenosyl-L-methionine + proton -> S-Adenosylmethioninamine + Carbon dioxide in the cytosol. Adenosylmethionine Decarboxylase (EC 4.1.1.50), no gene assigned.
- 4-Aminobutanoate + L-arginine <-> 4-Guanidinobutanoate + Ornithine in the cytosol. L-Arginine:glycine amidinotransferase, encoded by SAG0072_RS118280 or fsa [WP_000873297.1] or SAG0072_RS112340.
- 2-Oxoglutarate + Ornithine -> L-Glutamate 5-semialdehyde + L-glutamate in the cytosol. ornithine transaminase (EC 2.6.1.13), no gene assigned.
- L-Glutamate 5-phosphate + proton + Nicotinamide adenine dinucleotide phosphate - reduced <-> L-Glutamate 5-semialdehyde + Nicotinamide adenine dinucleotide phosphate + hydrogenphosphate in the cytosol. Glutamate-5-semialdehyde dehydrogenase, reversible (EC 1.2.1.41), encoded by 1105264.3.1850.peg.
- ATP + L-glutamate -> ADP + L-Glutamate 5-phosphate in the cytosol. glutamate 5-kinase (EC 2.7.2.11), encoded by 1105264.3.1851.peg.
- L-arginine + Water -> L-citrulline + Ammonium in the cytosol. Arginine deiminase (EC 3.5.3.6), encoded by (WP_000194841.1 or SAG0072_RS120710) or (WP_000194841.1 or SAG0072_RS120710).
- ATP + Carbon dioxide + Ammonium <-> ADP + Carbamoyl phosphate + 2 proton in the cytosol. Carbamate kinase (EC 2.7.2.2), encoded by SAG0072_RS120525 or arcC [WP_001074357.1] or WP_000237848.1 or SAG0072_RS120730.
- N(2)-acetyl-L-ornithine + Carbamoyl phosphate -> N-Acetyl-L-citrulline + hydrogenphosphate in the cytosol. N-acetylornithine carbamoyltransferase (EC 2.1.3.9), encoded by WP_000141871.1 or WP_001203827.1 or SAG0072_RS112080.
- creatinine + Water + proton <-> N-Methylhydantoin + Ammonium in the cytosol. Creatinine iminohydrolase, encoded by SAG0072_RS112830.
- 4-hydroxy-2-oxoglutarate(2-) <-> glyoxylate + Pyruvate in the cytosol. 2-dehydro-3-deoxy-phosphogluconate aldolase (EC 4.1.2.14), encoded by ((SAG0072_RS112595 or SAG0072_RS118505) and (SAG0072_RS118505 or SAG0072_RS112595)) or (SAG0072_RS118505 or SAG0072_RS112595).
- gamma-glutamyl-gamma-butyraldehyde + Water + Nicotinamide adenine dinucleotide phosphate <-> gamma-glutamyl-gamma aminobutyric acid + 2 proton + Nicotinamide adenine dinucleotide phosphate - reduced in the cytosol. gamma-glutamyl-gamma aminobutyric acid dehydrogenase (EC 1.2.1.-), encoded by SAG0072_RS111000 or WP_000542446.1.
- gamma-glutamyl-gamma-butyraldehyde + Water + Nicotinamide adenine dinucleotide <-> gamma-glutamyl-gamma aminobutyric acid + 2 proton + Nicotinamide adenine dinucleotide - reduced in the cytosol. Gamma-glutamyl-gamma aminobutyric acid dehydrogenase, NAD (EC 1.2.1.-), encoded by WP_000542446.1 or SAG0072_RS111000.
- 5-Methylthioadenosine + Water -> 5-Methylthio-D-ribose + Adenine in the cytosol. methylthioadenosine nucleosidase (EC 3.2.2.16), encoded by SAG0072_RS114110 and SAG0072_RS114110.
- Nicotinamide adenine dinucleotide phosphate + L-proline <-> 1-Pyrroline-5-carboxylate + 2 proton + Nicotinamide adenine dinucleotide phosphate - reduced in the cytosol. L-ProlineNADP+ 5-oxidoreductase (EC 1.5.1.2), encoded by proC [WP_001867096.1] or SAG0072_RS117865.
- Nicotinamide adenine dinucleotide + L-proline -> 1-Pyrroline-5-carboxylate + 2 proton + Nicotinamide adenine dinucleotide - reduced in the cytosol. L-ProlineNAD+ 5-Oxidoreductase (EC 1.5.1.2, 1.5.99.8), encoded by SAG0072_RS117865 or proC [WP_001867096.1].
- 2 Water + 2 proton + N2-Succinyl-L-arginine -> Carbon dioxide + 2 Ammonium + N2-Succinyl-L-ornithine in the cytosol. Succinylarginine dihydrolase (EC 2.6.1.69), encoded by WP_000194841.1 or SAG0072_RS120710.

Subsystem: Arginine and proline metabolism